A KEGG organism pathway
Organism: Listeria monocytogenes J0161 (Prokaryotes > Bacteria > Bacilli > Listeria)
The steps and any description are KEGG's general ones. This genome's genes are matched to them by orthology.

[Reactions]
  1,2-Diacyl-sn-glycerol => Phosphatidate. ATP + 1,2-Diacyl-sn-glycerol <=> ADP + Phosphatidate (R02240, EC 2.7.1.107). Catalysed by diacylglycerol kinase (ATP): LMOG_02771.
  sn-Glycerol 3-phosphate <=> Glycerone phosphate. sn-Glycerol 3-phosphate + NAD+ <=> Glycerone phosphate + NADH + H+ (R00842, EC 1.1.1.94). Catalysed by glycerol-3-phosphate dehydrogenase (NAD(P)+): LMOG_01303.
  1-Acyl-sn-glycerol 3-phosphate => Phosphatidate. Phosphatidate + CoA <=> 1-Acyl-sn-glycerol 3-phosphate + Acyl-CoA (R02241, EC 2.3.1.51). Catalysed by 1-acyl-sn-glycerol-3-phosphate acyltransferase: LMOG_00040.
  sn-Glycerol 3-phosphate <=> Glycerone phosphate. sn-Glycerol 3-phosphate + NADP+ <=> Glycerone phosphate + NADPH + H+ (R00844, EC 1.1.1.94). Catalysed by glycerol-3-phosphate dehydrogenase (NAD(P)+): LMOG_01303.
  sn-Glycerol 3-phosphate <=> Glycerone phosphate. sn-Glycerol 3-phosphate + FAD <=> Glycerone phosphate + FADH2 (R00848, EC 1.1.5.3). Catalysed by glycerol-3-phosphate dehydrogenase: LMOG_00420.
  sn-Glycerol 3-phosphate => CDP-glycerol. CTP + sn-Glycerol 3-phosphate <=> Diphosphate + CDP-glycerol (R00856, EC 2.7.7.39). Catalysed by glycerol-3-phosphate cytidylyltransferase: LMOG_00629.
  sn-Glycerol 3-phosphate => 1-Acyl-sn-glycerol 3-phosphate. Acyl phosphate + sn-Glycerol 3-phosphate <=> 1-Acyl-sn-glycerol 3-phosphate + Orthophosphate (R12241, EC 2.3.1.275). Catalysed by acyl phosphate:glycerol-3-phosphate acyltransferase: LMOG_00430.

[Other genes on the map]
  LMOG_03050: broad-substrate range phospholipase

Name of this pathway: Glycerophospholipid metabolism - Listeria monocytogenes J0161
KEGG pathway lmj00564
Class: Metabolism > Lipid metabolism
